AGORA2 Streptococcus pneumoniae NP070: Glutathione metabolism
Organism: Streptococcus pneumoniae NP070
5 reactions and 3 genes.

1. Alanyl Aminopeptidase (Cys-Gly) (AMPTASECG), EC 3.4.11.1, 3.4.11.2, 3.4.11.23, 3.4.13.-, 3.4.13.18
   L-cysteinylglycine + H2O -> L-cysteine + Glycine  (cytosol)
   Genes: SPAR143_RS08570 or SPAR143_RS04410

2. Gamma-Glutamylcysteine Synthetase (GLUCYS), EC 6.3.2.2
   ATP + L-cysteine + L-glutamate -> ADP + gamma-L-Glutamyl-L-cysteine + H+ + phosphate  (cytosol)

3. Glutathione Synthetase (GTHS), EC 6.3.2.3
   ATP + gamma-L-Glutamyl-L-cysteine + Glycine -> ADP + Reduced glutathione + H+ + phosphate  (cytosol)

4. glutathione disulfide reductase (GTHRD), EC 1.8.1.7
   2 Reduced glutathione + NADP+ <-> Oxidized glutathione + H+ + NADPH  (cytosol)
   Genes: SPAR143_RS07140

5. Gamma-glutamyltransferase (GGTA), EC 2.3.2.2
   L-cysteinylglycine + L-glutamate -> Reduced glutathione + H2O  (cytosol)

Genes: SPAR143_RS08570, SPAR143_RS04410, SPAR143_RS07140